One subsystem of AGORA2 Salmonella enterica subsp enterica serovar Montevideo str SARB30, a genome-scale metabolic model of Salmonella enterica subsp enterica serovar Montevideo str SARB30, version 2.01: 3 reactions and 4 genes.

- H2O + Se-Adenosylselenohomocysteine -> Adenosine + Selenohomocysteine in the cytosol. Se-Adenosylselenohomocysteine Hydrolase (EC 3.3.1.1), encoded by WP_001007166.1.
- ATP + H2O + Selenide -> AMP + phosphate + Selenophosphate in the cytosol. Selenophosphate Synthase (EC 2.7.9.3), encoded by SEEM030_RS34455 or WP_000434523.1.
- Selenophosphate + L-Seryl-tRNA(Sec) -> H+ + phosphate + L-Selenocysteinyl-tRNA(Sec) in the cytosol. selenocysteine synthase (EC 2.9.1.1), encoded by WP_000933994.1.

Subsystem: Selenoamino acid metabolism